Folate biosynthesis in Ralstonia pickettii (strain 12D)
Subsystem of Path2Models BMID000000141290, a genome-scale metabolic model of Ralstonia pickettii (strain 12D). It holds 24 reactions and 27 genes.
The model assigns no subsystems; reactions are grouped by the KEGG pathway of their KEGG reaction, so a group may be only a fragment of its pathway. Arrows are two-way because the pipeline did not curate directions.

- H(+) + NADH(2-) + folate <-> dihydrofolate(2-) + NAD(+) in the intracellular. dihydrofolate:NAD+ oxidoreductase (EC 1.5.1.3), encoded by Rpic12D_0888.
- H(+) + NADH(2-) + dihydrofolate(2-) <-> (6S)-5,6,7,8-tetrahydrofolate + NAD(+) in the intracellular. 5,6,7,8-tetrahydrofolate:NAD+ oxidoreductase (EC 1.5.1.3), encoded by Rpic12D_0888.
- 2 H(+) + 2 NADH(2-) + folate <-> (6S)-5,6,7,8-tetrahydrofolate + 2 NAD(+) in the intracellular. 5,6,7,8-tetrahydrofolate:NAD+ oxidoreductase (EC 1.5.1.3), encoded by Rpic12D_0888.
- H(+) + dihydrofolate(2-) + NADPH <-> NADP(+) + (6S)-5,6,7,8-tetrahydrofolate in the intracellular. 5,6,7,8-tetrahydrofolate:NADP+ oxidoreductase (EC 1.5.1.3), encoded by Rpic12D_0888 or MetaCyc_GH9Y_895_MONOMER.
- H(+) + NADPH + folate <-> dihydrofolate(2-) + NADP(+) in the intracellular. dihydrofolate:NADP+ oxidoreductase (EC 1.5.1.3), encoded by Rpic12D_0888.
- H(+) + dihydrofolate(2-) + ADP + phosphate <-> ATP + L-glutamate + 7,8-dihydropteroate in the intracellular. 7,8-dihydropteroate:L-glutamate ligase (ADP-forming) (EC 6.3.2.12, 6.3.2.17), encoded by Rpic12D_1809 or MetaCyc_GH9Y_1842_MONOMER.
- 2-Amino-4-hydroxy-6-hydroxymethyl-7,8-dihydropteridine diphosphate + 4-aminobenzoate <-> diphosphate(3-) + 7,8-dihydropteroate in the intracellular. 2-amino-4-hydroxy-6-hydroxymethyl-7,8-dihydropteridine-diphosphate:4-aminobenzoate 2-amino-4-hydroxydihydropteridine-6-methenyltransferase (EC 2.5.1.15), encoded by Rpic12D_1720 or MetaCyc_GH9Y_1751_MONOMER.
- H2O + 7,8-dihydropteroate <-> 4-aminobenzoate + 2-amino-6-(hydroxymethyl)-7,8-dihydropteridin-4-ol in the intracellular. 2-amino-4-hydroxy-6-hydroxymethyl-7,8-dihydropteridine:4-aminobenzoate 2-amino-4-hydroxydihydropteridine-6-methenyltransferase (EC 2.5.1.15), encoded by Rpic12D_1720.
- H(+) + 2-Amino-4-hydroxy-6-hydroxymethyl-7,8-dihydropteridine diphosphate + AMP <-> ATP + 2-amino-6-(hydroxymethyl)-7,8-dihydropteridin-4-ol in the intracellular. ATP:2-amino-4-hydroxy-6-hydroxymethyl-7,8-dihydropteridine 6'-pyrophosphotransferase (EC 2.7.6.3), encoded by Rpic12D_2457 or MetaCyc_GH9Y_2498_MONOMER.
- 7,8-dihydroneopterin <-> glycolaldehyde + 2-amino-6-(hydroxymethyl)-7,8-dihydropteridin-4-ol in the intracellular. 2-amino-4-hydroxy-6-(D-erythro-1,2,3-trihydroxypropyl)-7,8-dihydropteridine glycolaldehyde-lyase (EC 4.1.2.25), encoded by Rpic12D_0047 or MetaCyc_GH9Y_47_MONOMER.
- H(+) + pyruvate + 4-aminobenzoate <-> 4-amino-4-deoxychorismate(1-) in the intracellular. 4-amino-4-deoxychorismate pyruvate-lyase (EC 4.1.3.38), encoded by Rpic12D_2462 or MetaCyc_GH9Y_1489_MONOMER.
- chorismate(2-) + L-glutamine zwitterion <-> 4-amino-4-deoxychorismate(1-) + L-glutamate in the intracellular. chorismate:L-glutamine aminotransferase (EC 2.6.1.85), encoded by Rpic12D_2462 or MetaCyc_GH9Y_377_MONOMER or MetaCyc_GH9Y_1109_MONOMER or MetaCyc_GH9Y_2503_MONOMER.
- Tetrahydrofolyl-[Glu](n) + ATP + L-glutamate <-> Tetrahydrofolyl-[Glu](n) + ADP + phosphate in the intracellular. Tetrahydrofolyl-[Glu](n):L-glutamate gamma-ligase (ADP-forming) (EC 6.3.2.17), encoded by Rpic12D_1809.
- ATP + (6S)-5,6,7,8-tetrahydrofolate + L-glutamate <-> a tetrahydrofolate-glutamate + ADP + phosphate in the intracellular. Tetrahydrofolate:L-glutamate gamma-ligase (ADP-forming) (EC 6.3.2.17), encoded by Rpic12D_1809.
- H2O + GTP <-> diphosphate(3-) + cyclic pyranopterin monophosphate hydrate in the intracellular. GTP 8,9-lyase (cyclic pyranopterin monophosphate-forming) (EC 4.1.99.18), encoded by Rpic12D_0468 or Rpic12D_0969.
- cyclic pyranopterin monophosphate hydrate + 2 a sulfur acceptor <-> Molybdopterin in the intracellular. R09395, encoded by Rpic12D_1267 or Rpic12D_1268.
- H2O + 7,8-dihydroneopterin 3'-triphosphate(4-) <-> H(+) + diphosphate(3-) + 7,8-dihydroneopterin 3'-phosphate(2-) in the intracellular. R04638 (EC 3.6.1.-, 3.6.1.n4), encoded by MetaCyc_GH9Y_359_MONOMER.
- phosphate + 7,8-dihydroneopterin <-> 7,8-dihydroneopterin 3'-phosphate(2-) + H2O in the intracellular. R04621 (EC 3.6.1.-), no gene assigned.
- 2 H(+) + 2 NADPH + folate <-> 2 NADP(+) + (6S)-5,6,7,8-tetrahydrofolate in the intracellular. 5,6,7,8-tetrahydrofolate:NADP+ oxidoreductase (EC 1.5.1.3), encoded by Rpic12D_0888.
- 3 H(+) + 7-cyano-7-deazaguanine + 2 NADPH <-> 7-ammoniomethyl-7-deazaguanine + 2 NADP(+) in the intracellular. 7-aminomethyl-7-carbaguanine:NADP+ oxidoreductase (EC 1.7.1.13), encoded by Rpic12D_0339 or MetaCyc_GH9Y_340_MONOMER.
- H(+) + H2O + 7-cyano-7-deazaguanine + ADP + phosphate <-> NH4(+) + ATP + 7-carboxy-7-deazaguanine in the intracellular. 7-carboxy-7-carbaguanine:ammonia ligase (ADP-forming) (EC 6.3.4.20), encoded by Rpic12D_0731.
- 3 H2O + 7,8-dihydroneopterin 3'-triphosphate(4-) <-> 2 H(+) + 3 phosphate + 7,8-dihydroneopterin in the intracellular. 2-Amino-4-hydroxy-6-(erythro-1,2,3-trihydroxypropyl) dihydropteridine triphosphate phosphohydrolase (alkaline optimum) (EC 3.1.3.1), encoded by Rpic12D_0869 or Rpic12D_3330 or Rpic12D_3331.
- H(+) + triphosphate(4-) + 6-pyruvoyl-5,6,7,8-tetrahydropterin <-> H(+) + 7,8-dihydroneopterin 3'-triphosphate(4-) in the intracellular. 2-amino-4-hydroxy-6-(erythro-1,2,3-trihydroxypropyl) dihydropteridine triphosphate lyase (EC 4.2.3.12), encoded by Rpic12D_1395.
- H(+) + H2O + 7,8-dihydroneopterin 3'-triphosphate(4-) <-> 2 H(+) + 6-carboxy-5,6,7,8-tetrahydropterin + triphosphate(4-) + acetaldehyde in the intracellular. 7,8-dihydroneopterin 3'-triphosphate acetaldehyde-lyase (6-carboxy-5,6,7,8-tetrahydropterin and triphosphate-forming) (EC 4.1.2.50), encoded by Rpic12D_1395.